One subsystem of AGORA2 Escherichia coli chi7122, a genome-scale metabolic model of Escherichia coli chi7122, version 2.01: 6 reactions and 6 genes.

reaction | equation | compartment | EC | gene rule | PMID
UDP-apiose:apigenin 7-O-beta-D-glucoside 2-O-beta-D-apiofuranosyltransferase | Apigenin 7-O-beta-D-glucoside + UDP-apiose <-> Apigenin 7-O-[beta-D-apiosyl-(1->2)-beta-D-glucoside] + proton + UDP | cytosol | - | BN16_RS19595 | -
ATP:L-arabinose 1-phosphotransferase | L-arabinose + ATP <-> ADP + beta-L-Arabinose 1-phosphate | cytosol | - | BN16_RS02635 or WP_000144072.1 | -
a-galactosidase (melibiose) | Water + Melibiose -> D-Galactose + D-glucose | cytosol | 3.2.1.22 | BN16_RS01500 | -
a-galactosidase (stachyose) | Water + Stachyose <-> D-Galactose + Raffinose | cytosol | 3.2.1.22 | BN16_RS01500 | -
Raffinose galactohydrolase | Water + Raffinose -> D-Galactose + Sucrose | cytosol | 3.2.1.22 | BN16_RS01500 | -
sucrose hydrolyzing enzyme | Water + Sucrose -> D-Fructose + D-glucose | cytosol | 3.2.1.26 | BN16_RS18115 or WP_000649007.1 | -

Genes: BN16_RS19595, BN16_RS02635, WP_000144072.1, BN16_RS01500, BN16_RS18115, WP_000649007.1

Subsystem: Plant polysaccharide degradation